Diacylglycerol O-acyltransferase 2 (gene DGAT2, UniProt Q96PD7, HMDBP04483, locus 11q13.5); also called Diglyceride acyltransferase 2, Acyl-CoA retinol O-fatty-acyltransferase, ARAT, Retinol O-fatty-acyltransferase (part 27 of 29)

Organism: Homo sapiens

Associated metabolites:
TG(18:3(9Z,12Z,15Z)/15:0/20:5(5Z,8Z,11Z,14Z,17Z)); TG(18:3(9Z,12Z,15Z)/15:0/22:5(7Z,10Z,13Z,16Z,19Z)); TG(18:3(9Z,12Z,15Z)/15:0/22:6(4Z,7Z,10Z,13Z,16Z,19Z)); TG(18:3(9Z,12Z,15Z)/15:0/O-18:0); TG(18:3(9Z,12Z,15Z)/16:0/18:4(6Z,9Z,12Z,15Z)); TG(18:3(9Z,12Z,15Z)/16:0/20:4(8Z,11Z,14Z,17Z)); TG(18:3(9Z,12Z,15Z)/16:0/20:5(5Z,8Z,11Z,14Z,17Z)); TG(18:3(9Z,12Z,15Z)/16:0/22:5(7Z,10Z,13Z,16Z,19Z)); TG(18:3(9Z,12Z,15Z)/16:0/O-18:0); TG(18:3(9Z,12Z,15Z)/18:0/18:4(6Z,9Z,12Z,15Z)); TG(18:3(9Z,12Z,15Z)/18:0/20:4(8Z,11Z,14Z,17Z)); TG(18:3(9Z,12Z,15Z)/18:0/20:5(5Z,8Z,11Z,14Z,17Z)); TG(18:3(9Z,12Z,15Z)/18:0/22:5(7Z,10Z,13Z,16Z,19Z)); TG(18:3(9Z,12Z,15Z)/18:0/22:6(4Z,7Z,10Z,13Z,16Z,19Z)); TG(18:3(9Z,12Z,15Z)/18:0/O-18:0); TG(18:3(9Z,12Z,15Z)/20:0/18:3(9Z,12Z,15Z)); TG(18:3(9Z,12Z,15Z)/20:0/18:4(6Z,9Z,12Z,15Z)); TG(18:3(9Z,12Z,15Z)/20:0/20:4(8Z,11Z,14Z,17Z)); TG(18:3(9Z,12Z,15Z)/20:0/20:5(5Z,8Z,11Z,14Z,17Z)); TG(18:3(9Z,12Z,15Z)/20:0/22:5(7Z,10Z,13Z,16Z,19Z)); TG(18:3(9Z,12Z,15Z)/20:0/22:6(4Z,7Z,10Z,13Z,16Z,19Z)); TG(18:3(9Z,12Z,15Z)/20:0/O-18:0); TG(18:3(9Z,12Z,15Z)/22:0/18:3(9Z,12Z,15Z)); TG(18:3(9Z,12Z,15Z)/22:0/18:4(6Z,9Z,12Z,15Z)); TG(18:3(9Z,12Z,15Z)/22:0/20:4(8Z,11Z,14Z,17Z)); TG(18:3(9Z,12Z,15Z)/22:0/20:5(5Z,8Z,11Z,14Z,17Z)); TG(18:3(9Z,12Z,15Z)/22:0/22:5(7Z,10Z,13Z,16Z,19Z)); TG(18:3(9Z,12Z,15Z)/22:0/22:6(4Z,7Z,10Z,13Z,16Z,19Z)); TG(18:3(9Z,12Z,15Z)/22:0/O-18:0); TG(18:3(9Z,12Z,15Z)/24:0/18:3(9Z,12Z,15Z)); TG(18:3(9Z,12Z,15Z)/24:0/18:4(6Z,9Z,12Z,15Z)); TG(18:3(9Z,12Z,15Z)/24:0/20:4(8Z,11Z,14Z,17Z)); TG(18:3(9Z,12Z,15Z)/24:0/20:5(5Z,8Z,11Z,14Z,17Z)); TG(18:3(9Z,12Z,15Z)/24:0/22:5(7Z,10Z,13Z,16Z,19Z)); TG(18:3(9Z,12Z,15Z)/24:0/22:6(4Z,7Z,10Z,13Z,16Z,19Z)); TG(18:3(9Z,12Z,15Z)/24:0/O-18:0); TG(18:3(9Z,12Z,15Z)/14:1(9Z)/18:3(9Z,12Z,15Z)); TG(18:3(9Z,12Z,15Z)/14:1(9Z)/18:4(6Z,9Z,12Z,15Z)); TG(18:3(9Z,12Z,15Z)/14:1(9Z)/20:4(8Z,11Z,14Z,17Z)); TG(18:3(9Z,12Z,15Z)/14:1(9Z)/20:5(5Z,8Z,11Z,14Z,17Z)); TG(18:3(9Z,12Z,15Z)/14:1(9Z)/22:5(7Z,10Z,13Z,16Z,19Z)); TG(18:3(9Z,12Z,15Z)/14:1(9Z)/22:6(4Z,7Z,10Z,13Z,16Z,19Z)); TG(18:3(9Z,12Z,15Z)/14:1(9Z)/O-18:0); TG(18:3(9Z,12Z,15Z)/16:1(9Z)/18:3(9Z,12Z,15Z)); TG(18:3(9Z,12Z,15Z)/16:1(9Z)/18:4(6Z,9Z,12Z,15Z)); TG(18:3(9Z,12Z,15Z)/16:1(9Z)/20:4(8Z,11Z,14Z,17Z)); TG(18:3(9Z,12Z,15Z)/16:1(9Z)/20:5(5Z,8Z,11Z,14Z,17Z)); TG(18:3(9Z,12Z,15Z)/16:1(9Z)/22:5(7Z,10Z,13Z,16Z,19Z)); TG(18:3(9Z,12Z,15Z)/16:1(9Z)/22:6(4Z,7Z,10Z,13Z,16Z,19Z)); TG(18:3(9Z,12Z,15Z)/16:1(9Z)/O-18:0); TG(18:3(9Z,12Z,15Z)/18:1(11Z)/18:4(6Z,9Z,12Z,15Z)); TG(18:3(9Z,12Z,15Z)/18:1(11Z)/20:4(8Z,11Z,14Z,17Z)); TG(18:3(9Z,12Z,15Z)/18:1(11Z)/20:5(5Z,8Z,11Z,14Z,17Z)); TG(18:3(9Z,12Z,15Z)/18:1(11Z)/22:5(7Z,10Z,13Z,16Z,19Z)); TG(18:3(9Z,12Z,15Z)/18:1(11Z)/22:6(4Z,7Z,10Z,13Z,16Z,19Z)); TG(18:3(9Z,12Z,15Z)/18:1(11Z)/O-18:0); TG(18:3(9Z,12Z,15Z)/18:1(9Z)/18:4(6Z,9Z,12Z,15Z)); TG(18:3(9Z,12Z,15Z)/18:1(9Z)/20:4(8Z,11Z,14Z,17Z)); TG(18:3(9Z,12Z,15Z)/18:1(9Z)/O-18:0); TG(18:3(9Z,12Z,15Z)/20:1(11Z)/18:3(9Z,12Z,15Z)); TG(18:3(9Z,12Z,15Z)/20:1(11Z)/18:4(6Z,9Z,12Z,15Z)); TG(18:3(9Z,12Z,15Z)/20:1(11Z)/20:4(8Z,11Z,14Z,17Z)); TG(18:3(9Z,12Z,15Z)/20:1(11Z)/20:5(5Z,8Z,11Z,14Z,17Z)); TG(18:3(9Z,12Z,15Z)/20:1(11Z)/22:5(7Z,10Z,13Z,16Z,19Z)); TG(18:3(9Z,12Z,15Z)/20:1(11Z)/22:6(4Z,7Z,10Z,13Z,16Z,19Z)); TG(18:3(9Z,12Z,15Z)/20:1(11Z)/O-18:0); TG(18:3(9Z,12Z,15Z)/20:3(5Z,8Z,11Z)/18:3(9Z,12Z,15Z)); TG(18:3(9Z,12Z,15Z)/20:3(5Z,8Z,11Z)/18:4(6Z,9Z,12Z,15Z)); TG(18:3(9Z,12Z,15Z)/20:3(5Z,8Z,11Z)/20:4(8Z,11Z,14Z,17Z)); TG(18:3(9Z,12Z,15Z)/20:3(5Z,8Z,11Z)/20:5(5Z,8Z,11Z,14Z,17Z)); TG(18:3(9Z,12Z,15Z)/20:3(5Z,8Z,11Z)/22:5(7Z,10Z,13Z,16Z,19Z)); TG(18:3(9Z,12Z,15Z)/20:3(5Z,8Z,11Z)/22:6(4Z,7Z,10Z,13Z,16Z,19Z)); TG(18:3(9Z,12Z,15Z)/20:3(5Z,8Z,11Z)/O-18:0); TG(18:3(9Z,12Z,15Z)/22:1(13Z)/18:3(9Z,12Z,15Z)); TG(18:3(9Z,12Z,15Z)/22:1(13Z)/18:4(6Z,9Z,12Z,15Z)); TG(18:3(9Z,12Z,15Z)/22:1(13Z)/20:4(8Z,11Z,14Z,17Z)); TG(18:3(9Z,12Z,15Z)/22:1(13Z)/20:5(5Z,8Z,11Z,14Z,17Z)); TG(18:3(9Z,12Z,15Z)/22:1(13Z)/22:5(7Z,10Z,13Z,16Z,19Z)); TG(18:3(9Z,12Z,15Z)/22:1(13Z)/22:6(4Z,7Z,10Z,13Z,16Z,19Z)); TG(18:3(9Z,12Z,15Z)/22:1(13Z)/O-18:0); TG(18:3(9Z,12Z,15Z)/24:1(15Z)/18:3(9Z,12Z,15Z)); TG(18:3(9Z,12Z,15Z)/24:1(15Z)/18:4(6Z,9Z,12Z,15Z)); TG(18:3(9Z,12Z,15Z)/24:1(15Z)/20:4(8Z,11Z,14Z,17Z)); TG(18:3(9Z,12Z,15Z)/24:1(15Z)/20:5(5Z,8Z,11Z,14Z,17Z)); TG(18:3(9Z,12Z,15Z)/24:1(15Z)/22:5(7Z,10Z,13Z,16Z,19Z)); TG(18:3(9Z,12Z,15Z)/24:1(15Z)/22:6(4Z,7Z,10Z,13Z,16Z,19Z)); TG(18:3(9Z,12Z,15Z)/24:1(15Z)/O-18:0); TG(18:3(9Z,12Z,15Z)/18:2(9Z,12Z)/18:4(6Z,9Z,12Z,15Z)); TG(18:3(9Z,12Z,15Z)/18:2(9Z,12Z)/20:4(8Z,11Z,14Z,17Z)); TG(18:3(9Z,12Z,15Z)/18:2(9Z,12Z)/O-18:0); TG(18:3(9Z,12Z,15Z)/18:3(6Z,9Z,12Z)/18:3(9Z,12Z,15Z)); TG(18:3(9Z,12Z,15Z)/18:3(6Z,9Z,12Z)/18:4(6Z,9Z,12Z,15Z)); TG(18:3(9Z,12Z,15Z)/18:3(6Z,9Z,12Z)/20:4(8Z,11Z,14Z,17Z)); TG(18:3(9Z,12Z,15Z)/18:3(6Z,9Z,12Z)/20:5(5Z,8Z,11Z,14Z,17Z)); TG(18:3(9Z,12Z,15Z)/18:3(6Z,9Z,12Z)/22:5(7Z,10Z,13Z,16Z,19Z)); TG(18:3(9Z,12Z,15Z)/18:3(6Z,9Z,12Z)/22:6(4Z,7Z,10Z,13Z,16Z,19Z)); TG(18:3(9Z,12Z,15Z)/18:3(6Z,9Z,12Z)/O-18:0); TG(18:3(9Z,12Z,15Z)/20:2n6/18:3(9Z,12Z,15Z)); TG(18:3(9Z,12Z,15Z)/20:2n6/18:4(6Z,9Z,12Z,15Z)); TG(18:3(9Z,12Z,15Z)/20:2n6/20:4(8Z,11Z,14Z,17Z)); TG(18:3(9Z,12Z,15Z)/20:2n6/20:5(5Z,8Z,11Z,14Z,17Z)); TG(18:3(9Z,12Z,15Z)/20:2n6/22:5(7Z,10Z,13Z,16Z,19Z)); TG(18:3(9Z,12Z,15Z)/20:2n6/22:6(4Z,7Z,10Z,13Z,16Z,19Z)); TG(18:3(9Z,12Z,15Z)/20:2n6/O-18:0); TG(18:3(9Z,12Z,15Z)/20:3n6/18:3(9Z,12Z,15Z)); TG(18:3(9Z,12Z,15Z)/20:3n6/18:4(6Z,9Z,12Z,15Z)); TG(18:3(9Z,12Z,15Z)/20:3n6/20:4(8Z,11Z,14Z,17Z)); TG(18:3(9Z,12Z,15Z)/20:3n6/20:5(5Z,8Z,11Z,14Z,17Z)); TG(18:3(9Z,12Z,15Z)/20:3n6/22:5(7Z,10Z,13Z,16Z,19Z)); TG(18:3(9Z,12Z,15Z)/20:3n6/22:6(4Z,7Z,10Z,13Z,16Z,19Z)); TG(18:3(9Z,12Z,15Z)/20:3n6/O-18:0); TG(18:3(9Z,12Z,15Z)/20:4(5Z,8Z,11Z,14Z)/18:4(6Z,9Z,12Z,15Z)); TG(18:3(9Z,12Z,15Z)/20:4(5Z,8Z,11Z,14Z)/20:4(8Z,11Z,14Z,17Z)); TG(18:3(9Z,12Z,15Z)/20:4(5Z,8Z,11Z,14Z)/O-18:0); TG(18:3(9Z,12Z,15Z)/22:2(13Z,16Z)/18:3(9Z,12Z,15Z)); TG(18:3(9Z,12Z,15Z)/22:2(13Z,16Z)/18:4(6Z,9Z,12Z,15Z)); TG(18:3(9Z,12Z,15Z)/22:2(13Z,16Z)/20:4(8Z,11Z,14Z,17Z)); TG(18:3(9Z,12Z,15Z)/22:2(13Z,16Z)/20:5(5Z,8Z,11Z,14Z,17Z)); TG(18:3(9Z,12Z,15Z)/22:2(13Z,16Z)/22:5(7Z,10Z,13Z,16Z,19Z)); TG(18:3(9Z,12Z,15Z)/22:2(13Z,16Z)/22:6(4Z,7Z,10Z,13Z,16Z,19Z)); TG(18:3(9Z,12Z,15Z)/22:2(13Z,16Z)/O-18:0); TG(18:3(9Z,12Z,15Z)/22:4(7Z,10Z,13Z,16Z)/18:3(9Z,12Z,15Z)); TG(18:3(9Z,12Z,15Z)/22:4(7Z,10Z,13Z,16Z)/18:4(6Z,9Z,12Z,15Z)); TG(18:3(9Z,12Z,15Z)/22:4(7Z,10Z,13Z,16Z)/20:4(8Z,11Z,14Z,17Z)); TG(18:3(9Z,12Z,15Z)/22:4(7Z,10Z,13Z,16Z)/20:5(5Z,8Z,11Z,14Z,17Z)); TG(18:3(9Z,12Z,15Z)/22:4(7Z,10Z,13Z,16Z)/22:5(7Z,10Z,13Z,16Z,19Z)); TG(18:3(9Z,12Z,15Z)/22:4(7Z,10Z,13Z,16Z)/22:6(4Z,7Z,10Z,13Z,16Z,19Z)); TG(18:3(9Z,12Z,15Z)/22:4(7Z,10Z,13Z,16Z)/O-18:0); TG(18:3(9Z,12Z,15Z)/22:5(4Z,7Z,10Z,13Z,16Z)/18:3(9Z,12Z,15Z)); TG(18:3(9Z,12Z,15Z)/22:5(4Z,7Z,10Z,13Z,16Z)/18:4(6Z,9Z,12Z,15Z)); TG(18:3(9Z,12Z,15Z)/22:5(4Z,7Z,10Z,13Z,16Z)/20:4(8Z,11Z,14Z,17Z)); TG(18:3(9Z,12Z,15Z)/22:5(4Z,7Z,10Z,13Z,16Z)/20:5(5Z,8Z,11Z,14Z,17Z)); TG(18:3(9Z,12Z,15Z)/22:5(4Z,7Z,10Z,13Z,16Z)/22:5(7Z,10Z,13Z,16Z,19Z)); TG(18:3(9Z,12Z,15Z)/22:5(4Z,7Z,10Z,13Z,16Z)/22:6(4Z,7Z,10Z,13Z,16Z,19Z)); TG(18:3(9Z,12Z,15Z)/22:5(4Z,7Z,10Z,13Z,16Z)/O-18:0); TG(18:3(9Z,12Z,15Z)/18:3(9Z,12Z,15Z)/18:3(9Z,12Z,15Z)); TG(18:3(9Z,12Z,15Z)/18:3(9Z,12Z,15Z)/18:4(6Z,9Z,12Z,15Z)); TG(18:3(9Z,12Z,15Z)/18:3(9Z,12Z,15Z)/20:4(8Z,11Z,14Z,17Z)); TG(18:3(9Z,12Z,15Z)/18:3(9Z,12Z,15Z)/20:5(5Z,8Z,11Z,14Z,17Z)); TG(18:3(9Z,12Z,15Z)/18:3(9Z,12Z,15Z)/O-18:0); TG(18:3(9Z,12Z,15Z)/18:4(6Z,9Z,12Z,15Z)/18:3(9Z,12Z,15Z)); TG(18:3(9Z,12Z,15Z)/18:4(6Z,9Z,12Z,15Z)/18:4(6Z,9Z,12Z,15Z)); TG(18:3(9Z,12Z,15Z)/18:4(6Z,9Z,12Z,15Z)/20:4(8Z,11Z,14Z,17Z)); TG(18:3(9Z,12Z,15Z)/18:4(6Z,9Z,12Z,15Z)/20:5(5Z,8Z,11Z,14Z,17Z)); TG(18:3(9Z,12Z,15Z)/18:4(6Z,9Z,12Z,15Z)/22:5(7Z,10Z,13Z,16Z,19Z)); TG(18:3(9Z,12Z,15Z)/18:4(6Z,9Z,12Z,15Z)/22:6(4Z,7Z,10Z,13Z,16Z,19Z)); TG(18:3(9Z,12Z,15Z)/18:4(6Z,9Z,12Z,15Z)/O-18:0); TG(18:3(9Z,12Z,15Z)/20:4(8Z,11Z,14Z,17Z)/18:3(9Z,12Z,15Z)); TG(18:3(9Z,12Z,15Z)/20:4(8Z,11Z,14Z,17Z)/18:4(6Z,9Z,12Z,15Z)); TG(18:3(9Z,12Z,15Z)/20:4(8Z,11Z,14Z,17Z)/20:4(8Z,11Z,14Z,17Z)); TG(18:3(9Z,12Z,15Z)/20:4(8Z,11Z,14Z,17Z)/20:5(5Z,8Z,11Z,14Z,17Z)); TG(18:3(9Z,12Z,15Z)/20:4(8Z,11Z,14Z,17Z)/22:5(7Z,10Z,13Z,16Z,19Z)); TG(18:3(9Z,12Z,15Z)/20:4(8Z,11Z,14Z,17Z)/22:6(4Z,7Z,10Z,13Z,16Z,19Z)); TG(18:3(9Z,12Z,15Z)/20:4(8Z,11Z,14Z,17Z)/O-18:0); TG(18:3(9Z,12Z,15Z)/20:5(5Z,8Z,11Z,14Z,17Z)/18:3(9Z,12Z,15Z)); TG(18:3(9Z,12Z,15Z)/20:5(5Z,8Z,11Z,14Z,17Z)/18:4(6Z,9Z,12Z,15Z)); TG(18:3(9Z,12Z,15Z)/20:5(5Z,8Z,11Z,14Z,17Z)/20:4(8Z,11Z,14Z,17Z)); TG(18:3(9Z,12Z,15Z)/20:5(5Z,8Z,11Z,14Z,17Z)/20:5(5Z,8Z,11Z,14Z,17Z)); TG(18:3(9Z,12Z,15Z)/20:5(5Z,8Z,11Z,14Z,17Z)/22:5(7Z,10Z,13Z,16Z,19Z)); TG(18:3(9Z,12Z,15Z)/20:5(5Z,8Z,11Z,14Z,17Z)/22:6(4Z,7Z,10Z,13Z,16Z,19Z)); TG(18:3(9Z,12Z,15Z)/20:5(5Z,8Z,11Z,14Z,17Z)/O-18:0); TG(18:3(9Z,12Z,15Z)/22:5(7Z,10Z,13Z,16Z,19Z)/18:3(9Z,12Z,15Z)); TG(18:3(9Z,12Z,15Z)/22:5(7Z,10Z,13Z,16Z,19Z)/18:4(6Z,9Z,12Z,15Z)); TG(18:3(9Z,12Z,15Z)/22:5(7Z,10Z,13Z,16Z,19Z)/20:4(8Z,11Z,14Z,17Z)); TG(18:3(9Z,12Z,15Z)/22:5(7Z,10Z,13Z,16Z,19Z)/20:5(5Z,8Z,11Z,14Z,17Z)); TG(18:3(9Z,12Z,15Z)/22:5(7Z,10Z,13Z,16Z,19Z)/22:5(7Z,10Z,13Z,16Z,19Z)); TG(18:3(9Z,12Z,15Z)/22:5(7Z,10Z,13Z,16Z,19Z)/22:6(4Z,7Z,10Z,13Z,16Z,19Z)); TG(18:3(9Z,12Z,15Z)/22:5(7Z,10Z,13Z,16Z,19Z)/O-18:0); TG(18:3(9Z,12Z,15Z)/22:6(4Z,7Z,10Z,13Z,16Z,19Z)/18:3(9Z,12Z,15Z)); TG(18:3(9Z,12Z,15Z)/22:6(4Z,7Z,10Z,13Z,16Z,19Z)/18:4(6Z,9Z,12Z,15Z)); TG(18:3(9Z,12Z,15Z)/22:6(4Z,7Z,10Z,13Z,16Z,19Z)/20:4(8Z,11Z,14Z,17Z)); TG(18:3(9Z,12Z,15Z)/22:6(4Z,7Z,10Z,13Z,16Z,19Z)/20:5(5Z,8Z,11Z,14Z,17Z)); TG(18:3(9Z,12Z,15Z)/22:6(4Z,7Z,10Z,13Z,16Z,19Z)/22:5(7Z,10Z,13Z,16Z,19Z)); TG(18:3(9Z,12Z,15Z)/22:6(4Z,7Z,10Z,13Z,16Z,19Z)/22:6(4Z,7Z,10Z,13Z,16Z,19Z)); TG(18:3(9Z,12Z,15Z)/22:6(4Z,7Z,10Z,13Z,16Z,19Z)/O-18:0); TG(18:3(9Z,12Z,15Z)/O-18:0/18:3(9Z,12Z,15Z)); TG(18:3(9Z,12Z,15Z)/O-18:0/18:4(6Z,9Z,12Z,15Z)); TG(18:3(9Z,12Z,15Z)/O-18:0/20:4(8Z,11Z,14Z,17Z)); TG(18:3(9Z,12Z,15Z)/O-18:0/20:5(5Z,8Z,11Z,14Z,17Z)); TG(18:3(9Z,12Z,15Z)/O-18:0/22:5(7Z,10Z,13Z,16Z,19Z)); TG(18:3(9Z,12Z,15Z)/O-18:0/22:6(4Z,7Z,10Z,13Z,16Z,19Z)); TG(18:4(6Z,9Z,12Z,15Z)/14:0/18:4(6Z,9Z,12Z,15Z)); TG(18:4(6Z,9Z,12Z,15Z)/14:0/20:4(8Z,11Z,14Z,17Z)); TG(18:4(6Z,9Z,12Z,15Z)/14:0/20:5(5Z,8Z,11Z,14Z,17Z)); TG(18:4(6Z,9Z,12Z,15Z)/14:0/22:5(7Z,10Z,13Z,16Z,19Z)); TG(18:4(6Z,9Z,12Z,15Z)/14:0/22:6(4Z,7Z,10Z,13Z,16Z,19Z)); TG(18:4(6Z,9Z,12Z,15Z)/14:0/O-18:0); TG(18:4(6Z,9Z,12Z,15Z)/15:0/18:4(6Z,9Z,12Z,15Z)); TG(18:4(6Z,9Z,12Z,15Z)/15:0/20:4(8Z,11Z,14Z,17Z)); TG(18:4(6Z,9Z,12Z,15Z)/15:0/20:5(5Z,8Z,11Z,14Z,17Z)); TG(18:4(6Z,9Z,12Z,15Z)/15:0/22:5(7Z,10Z,13Z,16Z,19Z)); TG(18:4(6Z,9Z,12Z,15Z)/15:0/22:6(4Z,7Z,10Z,13Z,16Z,19Z)); TG(18:4(6Z,9Z,12Z,15Z)/15:0/O-18:0); TG(18:4(6Z,9Z,12Z,15Z)/16:0/18:4(6Z,9Z,12Z,15Z)); TG(18:4(6Z,9Z,12Z,15Z)/16:0/20:4(8Z,11Z,14Z,17Z)); TG(18:4(6Z,9Z,12Z,15Z)/16:0/20:5(5Z,8Z,11Z,14Z,17Z)); TG(18:4(6Z,9Z,12Z,15Z)/16:0/22:5(7Z,10Z,13Z,16Z,19Z)); TG(18:4(6Z,9Z,12Z,15Z)/16:0/22:6(4Z,7Z,10Z,13Z,16Z,19Z)); TG(18:4(6Z,9Z,12Z,15Z)/16:0/O-18:0); TG(18:4(6Z,9Z,12Z,15Z)/18:0/18:4(6Z,9Z,12Z,15Z)); TG(18:4(6Z,9Z,12Z,15Z)/18:0/20:4(8Z,11Z,14Z,17Z)); TG(18:4(6Z,9Z,12Z,15Z)/18:0/20:5(5Z,8Z,11Z,14Z,17Z)); TG(18:4(6Z,9Z,12Z,15Z)/18:0/22:5(7Z,10Z,13Z,16Z,19Z)); TG(18:4(6Z,9Z,12Z,15Z)/18:0/22:6(4Z,7Z,10Z,13Z,16Z,19Z)); TG(18:4(6Z,9Z,12Z,15Z)/18:0/O-18:0); TG(18:4(6Z,9Z,12Z,15Z)/20:0/18:4(6Z,9Z,12Z,15Z)); TG(18:4(6Z,9Z,12Z,15Z)/20:0/20:4(8Z,11Z,14Z,17Z)); TG(18:4(6Z,9Z,12Z,15Z)/20:0/20:5(5Z,8Z,11Z,14Z,17Z)); TG(18:4(6Z,9Z,12Z,15Z)/20:0/22:5(7Z,10Z,13Z,16Z,19Z)); TG(18:4(6Z,9Z,12Z,15Z)/20:0/22:6(4Z,7Z,10Z,13Z,16Z,19Z)); TG(18:4(6Z,9Z,12Z,15Z)/20:0/O-18:0); TG(18:4(6Z,9Z,12Z,15Z)/22:0/18:4(6Z,9Z,12Z,15Z)); TG(18:4(6Z,9Z,12Z,15Z)/22:0/20:4(8Z,11Z,14Z,17Z)); TG(18:4(6Z,9Z,12Z,15Z)/22:0/20:5(5Z,8Z,11Z,14Z,17Z)); TG(18:4(6Z,9Z,12Z,15Z)/22:0/22:5(7Z,10Z,13Z,16Z,19Z)); TG(18:4(6Z,9Z,12Z,15Z)/22:0/22:6(4Z,7Z,10Z,13Z,16Z,19Z)); TG(18:4(6Z,9Z,12Z,15Z)/22:0/O-18:0); TG(18:4(6Z,9Z,12Z,15Z)/24:0/18:4(6Z,9Z,12Z,15Z)); TG(18:4(6Z,9Z,12Z,15Z)/24:0/20:4(8Z,11Z,14Z,17Z)); TG(18:4(6Z,9Z,12Z,15Z)/24:0/20:5(5Z,8Z,11Z,14Z,17Z)); TG(18:4(6Z,9Z,12Z,15Z)/24:0/22:5(7Z,10Z,13Z,16Z,19Z)); TG(18:4(6Z,9Z,12Z,15Z)/24:0/22:6(4Z,7Z,10Z,13Z,16Z,19Z)); TG(18:4(6Z,9Z,12Z,15Z)/24:0/O-18:0); TG(18:4(6Z,9Z,12Z,15Z)/14:1(9Z)/18:4(6Z,9Z,12Z,15Z)); TG(18:4(6Z,9Z,12Z,15Z)/14:1(9Z)/20:4(8Z,11Z,14Z,17Z)); TG(18:4(6Z,9Z,12Z,15Z)/14:1(9Z)/20:5(5Z,8Z,11Z,14Z,17Z)); TG(18:4(6Z,9Z,12Z,15Z)/14:1(9Z)/22:5(7Z,10Z,13Z,16Z,19Z)); TG(18:4(6Z,9Z,12Z,15Z)/14:1(9Z)/22:6(4Z,7Z,10Z,13Z,16Z,19Z)); TG(18:4(6Z,9Z,12Z,15Z)/14:1(9Z)/O-18:0); TG(18:4(6Z,9Z,12Z,15Z)/16:1(9Z)/18:4(6Z,9Z,12Z,15Z)); TG(18:4(6Z,9Z,12Z,15Z)/16:1(9Z)/20:4(8Z,11Z,14Z,17Z)); TG(18:4(6Z,9Z,12Z,15Z)/16:1(9Z)/20:5(5Z,8Z,11Z,14Z,17Z)); TG(18:4(6Z,9Z,12Z,15Z)/16:1(9Z)/22:5(7Z,10Z,13Z,16Z,19Z)); TG(18:4(6Z,9Z,12Z,15Z)/16:1(9Z)/22:6(4Z,7Z,10Z,13Z,16Z,19Z)); TG(18:4(6Z,9Z,12Z,15Z)/16:1(9Z)/O-18:0); TG(18:4(6Z,9Z,12Z,15Z)/18:1(11Z)/18:4(6Z,9Z,12Z,15Z)); TG(18:4(6Z,9Z,12Z,15Z)/18:1(11Z)/20:4(8Z,11Z,14Z,17Z)); TG(18:4(6Z,9Z,12Z,15Z)/18:1(11Z)/20:5(5Z,8Z,11Z,14Z,17Z)); TG(18:4(6Z,9Z,12Z,15Z)/18:1(11Z)/22:5(7Z,10Z,13Z,16Z,19Z)); TG(18:4(6Z,9Z,12Z,15Z)/18:1(11Z)/22:6(4Z,7Z,10Z,13Z,16Z,19Z)); TG(18:4(6Z,9Z,12Z,15Z)/18:1(11Z)/O-18:0); TG(18:4(6Z,9Z,12Z,15Z)/18:1(9Z)/18:4(6Z,9Z,12Z,15Z)); TG(18:4(6Z,9Z,12Z,15Z)/18:1(9Z)/20:4(8Z,11Z,14Z,17Z)); TG(18:4(6Z,9Z,12Z,15Z)/18:1(9Z)/20:5(5Z,8Z,11Z,14Z,17Z)); TG(18:4(6Z,9Z,12Z,15Z)/18:1(9Z)/22:5(7Z,10Z,13Z,16Z,19Z)); TG(18:4(6Z,9Z,12Z,15Z)/18:1(9Z)/22:6(4Z,7Z,10Z,13Z,16Z,19Z)); TG(18:4(6Z,9Z,12Z,15Z)/18:1(9Z)/O-18:0); TG(18:4(6Z,9Z,12Z,15Z)/20:1(11Z)/18:4(6Z,9Z,12Z,15Z)); TG(18:4(6Z,9Z,12Z,15Z)/20:1(11Z)/20:4(8Z,11Z,14Z,17Z)); TG(18:4(6Z,9Z,12Z,15Z)/20:1(11Z)/20:5(5Z,8Z,11Z,14Z,17Z)); TG(18:4(6Z,9Z,12Z,15Z)/20:1(11Z)/22:5(7Z,10Z,13Z,16Z,19Z)); TG(18:4(6Z,9Z,12Z,15Z)/20:1(11Z)/22:6(4Z,7Z,10Z,13Z,16Z,19Z)); TG(18:4(6Z,9Z,12Z,15Z)/20:1(11Z)/O-18:0); TG(18:4(6Z,9Z,12Z,15Z)/20:3(5Z,8Z,11Z)/18:4(6Z,9Z,12Z,15Z)); TG(18:4(6Z,9Z,12Z,15Z)/20:3(5Z,8Z,11Z)/20:4(8Z,11Z,14Z,17Z)); TG(18:4(6Z,9Z,12Z,15Z)/20:3(5Z,8Z,11Z)/20:5(5Z,8Z,11Z,14Z,17Z)); TG(18:4(6Z,9Z,12Z,15Z)/20:3(5Z,8Z,11Z)/22:5(7Z,10Z,13Z,16Z,19Z)); TG(18:4(6Z,9Z,12Z,15Z)/20:3(5Z,8Z,11Z)/22:6(4Z,7Z,10Z,13Z,16Z,19Z)); TG(18:4(6Z,9Z,12Z,15Z)/20:3(5Z,8Z,11Z)/O-18:0); TG(18:4(6Z,9Z,12Z,15Z)/22:1(13Z)/18:4(6Z,9Z,12Z,15Z)); TG(18:4(6Z,9Z,12Z,15Z)/22:1(13Z)/20:4(8Z,11Z,14Z,17Z)); TG(18:4(6Z,9Z,12Z,15Z)/22:1(13Z)/20:5(5Z,8Z,11Z,14Z,17Z)); TG(18:4(6Z,9Z,12Z,15Z)/22:1(13Z)/22:5(7Z,10Z,13Z,16Z,19Z)); TG(18:4(6Z,9Z,12Z,15Z)/22:1(13Z)/22:6(4Z,7Z,10Z,13Z,16Z,19Z)); TG(18:4(6Z,9Z,12Z,15Z)/22:1(13Z)/O-18:0); TG(18:4(6Z,9Z,12Z,15Z)/24:1(15Z)/18:4(6Z,9Z,12Z,15Z)); TG(18:4(6Z,9Z,12Z,15Z)/24:1(15Z)/20:4(8Z,11Z,14Z,17Z)); TG(18:4(6Z,9Z,12Z,15Z)/24:1(15Z)/20:5(5Z,8Z,11Z,14Z,17Z)); TG(18:4(6Z,9Z,12Z,15Z)/24:1(15Z)/22:5(7Z,10Z,13Z,16Z,19Z)); TG(18:4(6Z,9Z,12Z,15Z)/24:1(15Z)/22:6(4Z,7Z,10Z,13Z,16Z,19Z)); TG(18:4(6Z,9Z,12Z,15Z)/24:1(15Z)/O-18:0); TG(18:4(6Z,9Z,12Z,15Z)/18:2(9Z,12Z)/18:4(6Z,9Z,12Z,15Z)); TG(18:4(6Z,9Z,12Z,15Z)/18:2(9Z,12Z)/20:4(8Z,11Z,14Z,17Z)); TG(18:4(6Z,9Z,12Z,15Z)/18:2(9Z,12Z)/20:5(5Z,8Z,11Z,14Z,17Z)); TG(18:4(6Z,9Z,12Z,15Z)/18:2(9Z,12Z)/22:5(7Z,10Z,13Z,16Z,19Z)); TG(18:4(6Z,9Z,12Z,15Z)/18:2(9Z,12Z)/22:6(4Z,7Z,10Z,13Z,16Z,19Z)); TG(18:4(6Z,9Z,12Z,15Z)/18:2(9Z,12Z)/O-18:0); TG(18:4(6Z,9Z,12Z,15Z)/18:3(6Z,9Z,12Z)/18:4(6Z,9Z,12Z,15Z)); TG(18:4(6Z,9Z,12Z,15Z)/18:3(6Z,9Z,12Z)/20:4(8Z,11Z,14Z,17Z)); TG(18:4(6Z,9Z,12Z,15Z)/18:3(6Z,9Z,12Z)/20:5(5Z,8Z,11Z,14Z,17Z)); TG(18:4(6Z,9Z,12Z,15Z)/18:3(6Z,9Z,12Z)/22:5(7Z,10Z,13Z,16Z,19Z)); TG(18:4(6Z,9Z,12Z,15Z)/18:3(6Z,9Z,12Z)/22:6(4Z,7Z,10Z,13Z,16Z,19Z)); TG(18:4(6Z,9Z,12Z,15Z)/18:3(6Z,9Z,12Z)/O-18:0); TG(18:4(6Z,9Z,12Z,15Z)/20:2n6/18:4(6Z,9Z,12Z,15Z)); TG(18:4(6Z,9Z,12Z,15Z)/20:2n6/20:4(8Z,11Z,14Z,17Z)); TG(18:4(6Z,9Z,12Z,15Z)/20:2n6/20:5(5Z,8Z,11Z,14Z,17Z)); TG(18:4(6Z,9Z,12Z,15Z)/20:2n6/22:5(7Z,10Z,13Z,16Z,19Z)); TG(18:4(6Z,9Z,12Z,15Z)/20:2n6/22:6(4Z,7Z,10Z,13Z,16Z,19Z)); TG(18:4(6Z,9Z,12Z,15Z)/20:2n6/O-18:0); TG(18:4(6Z,9Z,12Z,15Z)/20:3n6/18:4(6Z,9Z,12Z,15Z)); TG(18:4(6Z,9Z,12Z,15Z)/20:3n6/20:4(8Z,11Z,14Z,17Z)); TG(18:4(6Z,9Z,12Z,15Z)/20:3n6/20:5(5Z,8Z,11Z,14Z,17Z)); TG(18:4(6Z,9Z,12Z,15Z)/20:3n6/22:5(7Z,10Z,13Z,16Z,19Z)); TG(18:4(6Z,9Z,12Z,15Z)/20:3n6/22:6(4Z,7Z,10Z,13Z,16Z,19Z)); TG(18:4(6Z,9Z,12Z,15Z)/20:3n6/O-18:0); TG(18:4(6Z,9Z,12Z,15Z)/20:4(5Z,8Z,11Z,14Z)/18:4(6Z,9Z,12Z,15Z)); TG(18:4(6Z,9Z,12Z,15Z)/20:4(5Z,8Z,11Z,14Z)/20:4(8Z,11Z,14Z,17Z)); TG(18:4(6Z,9Z,12Z,15Z)/20:4(5Z,8Z,11Z,14Z)/20:5(5Z,8Z,11Z,14Z,17Z)); TG(18:4(6Z,9Z,12Z,15Z)/20:4(5Z,8Z,11Z,14Z)/22:5(7Z,10Z,13Z,16Z,19Z)); TG(18:4(6Z,9Z,12Z,15Z)/20:4(5Z,8Z,11Z,14Z)/22:6(4Z,7Z,10Z,13Z,16Z,19Z)); TG(18:4(6Z,9Z,12Z,15Z)/20:4(5Z,8Z,11Z,14Z)/O-18:0); TG(18:4(6Z,9Z,12Z,15Z)/22:2(13Z,16Z)/18:4(6Z,9Z,12Z,15Z)); TG(18:4(6Z,9Z,12Z,15Z)/22:2(13Z,16Z)/20:4(8Z,11Z,14Z,17Z)); TG(18:4(6Z,9Z,12Z,15Z)/22:2(13Z,16Z)/20:5(5Z,8Z,11Z,14Z,17Z)); TG(18:4(6Z,9Z,12Z,15Z)/22:2(13Z,16Z)/22:5(7Z,10Z,13Z,16Z,19Z)); TG(18:4(6Z,9Z,12Z,15Z)/22:2(13Z,16Z)/22:6(4Z,7Z,10Z,13Z,16Z,19Z)); TG(18:4(6Z,9Z,12Z,15Z)/22:2(13Z,16Z)/O-18:0); TG(18:4(6Z,9Z,12Z,15Z)/22:4(7Z,10Z,13Z,16Z)/18:4(6Z,9Z,12Z,15Z)); TG(18:4(6Z,9Z,12Z,15Z)/22:4(7Z,10Z,13Z,16Z)/20:4(8Z,11Z,14Z,17Z)); TG(18:4(6Z,9Z,12Z,15Z)/22:4(7Z,10Z,13Z,16Z)/20:5(5Z,8Z,11Z,14Z,17Z)); TG(18:4(6Z,9Z,12Z,15Z)/22:4(7Z,10Z,13Z,16Z)/22:5(7Z,10Z,13Z,16Z,19Z)); TG(18:4(6Z,9Z,12Z,15Z)/22:4(7Z,10Z,13Z,16Z)/22:6(4Z,7Z,10Z,13Z,16Z,19Z)); TG(18:4(6Z,9Z,12Z,15Z)/22:4(7Z,10Z,13Z,16Z)/O-18:0); TG(18:4(6Z,9Z,12Z,15Z)/22:5(4Z,7Z,10Z,13Z,16Z)/18:4(6Z,9Z,12Z,15Z)); TG(18:4(6Z,9Z,12Z,15Z)/22:5(4Z,7Z,10Z,13Z,16Z)/20:4(8Z,11Z,14Z,17Z)); TG(18:4(6Z,9Z,12Z,15Z)/22:5(4Z,7Z,10Z,13Z,16Z)/20:5(5Z,8Z,11Z,14Z,17Z)); TG(18:4(6Z,9Z,12Z,15Z)/22:5(4Z,7Z,10Z,13Z,16Z)/22:5(7Z,10Z,13Z,16Z,19Z)); TG(18:4(6Z,9Z,12Z,15Z)/22:5(4Z,7Z,10Z,13Z,16Z)/22:6(4Z,7Z,10Z,13Z,16Z,19Z)); TG(18:4(6Z,9Z,12Z,15Z)/22:5(4Z,7Z,10Z,13Z,16Z)/O-18:0); TG(18:4(6Z,9Z,12Z,15Z)/18:3(9Z,12Z,15Z)/18:4(6Z,9Z,12Z,15Z)); TG(18:4(6Z,9Z,12Z,15Z)/18:3(9Z,12Z,15Z)/20:4(8Z,11Z,14Z,17Z)); TG(18:4(6Z,9Z,12Z,15Z)/18:3(9Z,12Z,15Z)/20:5(5Z,8Z,11Z,14Z,17Z)); TG(18:4(6Z,9Z,12Z,15Z)/18:3(9Z,12Z,15Z)/22:5(7Z,10Z,13Z,16Z,19Z)); TG(18:4(6Z,9Z,12Z,15Z)/18:3(9Z,12Z,15Z)/22:6(4Z,7Z,10Z,13Z,16Z,19Z)); TG(18:4(6Z,9Z,12Z,15Z)/18:3(9Z,12Z,15Z)/O-18:0); TG(18:4(6Z,9Z,12Z,15Z)/18:4(6Z,9Z,12Z,15Z)/18:4(6Z,9Z,12Z,15Z)); TG(18:4(6Z,9Z,12Z,15Z)/18:4(6Z,9Z,12Z,15Z)/20:4(8Z,11Z,14Z,17Z)); TG(18:4(6Z,9Z,12Z,15Z)/18:4(6Z,9Z,12Z,15Z)/20:5(5Z,8Z,11Z,14Z,17Z)); TG(18:4(6Z,9Z,12Z,15Z)/18:4(6Z,9Z,12Z,15Z)/22:5(7Z,10Z,13Z,16Z,19Z)); TG(18:4(6Z,9Z,12Z,15Z)/18:4(6Z,9Z,12Z,15Z)/22:6(4Z,7Z,10Z,13Z,16Z,19Z)); TG(18:4(6Z,9Z,12Z,15Z)/18:4(6Z,9Z,12Z,15Z)/O-18:0); TG(18:4(6Z,9Z,12Z,15Z)/20:4(8Z,11Z,14Z,17Z)/18:4(6Z,9Z,12Z,15Z)); TG(18:4(6Z,9Z,12Z,15Z)/20:4(8Z,11Z,14Z,17Z)/20:4(8Z,11Z,14Z,17Z)); TG(18:4(6Z,9Z,12Z,15Z)/20:4(8Z,11Z,14Z,17Z)/20:5(5Z,8Z,11Z,14Z,17Z)); TG(18:4(6Z,9Z,12Z,15Z)/20:4(8Z,11Z,14Z,17Z)/22:5(7Z,10Z,13Z,16Z,19Z)); TG(18:4(6Z,9Z,12Z,15Z)/20:4(8Z,11Z,14Z,17Z)/22:6(4Z,7Z,10Z,13Z,16Z,19Z)); TG(18:4(6Z,9Z,12Z,15Z)/20:4(8Z,11Z,14Z,17Z)/O-18:0); TG(18:4(6Z,9Z,12Z,15Z)/20:5(5Z,8Z,11Z,14Z,17Z)/18:4(6Z,9Z,12Z,15Z)); TG(18:4(6Z,9Z,12Z,15Z)/20:5(5Z,8Z,11Z,14Z,17Z)/20:4(8Z,11Z,14Z,17Z)); TG(18:4(6Z,9Z,12Z,15Z)/20:5(5Z,8Z,11Z,14Z,17Z)/20:5(5Z,8Z,11Z,14Z,17Z)); TG(18:4(6Z,9Z,12Z,15Z)/20:5(5Z,8Z,11Z,14Z,17Z)/22:5(7Z,10Z,13Z,16Z,19Z)); TG(18:4(6Z,9Z,12Z,15Z)/20:5(5Z,8Z,11Z,14Z,17Z)/22:6(4Z,7Z,10Z,13Z,16Z,19Z)); TG(18:4(6Z,9Z,12Z,15Z)/20:5(5Z,8Z,11Z,14Z,17Z)/O-18:0); TG(18:4(6Z,9Z,12Z,15Z)/22:5(7Z,10Z,13Z,16Z,19Z)/18:4(6Z,9Z,12Z,15Z)); TG(18:4(6Z,9Z,12Z,15Z)/22:5(7Z,10Z,13Z,16Z,19Z)/20:4(8Z,11Z,14Z,17Z)); TG(18:4(6Z,9Z,12Z,15Z)/22:5(7Z,10Z,13Z,16Z,19Z)/20:5(5Z,8Z,11Z,14Z,17Z)); TG(18:4(6Z,9Z,12Z,15Z)/22:5(7Z,10Z,13Z,16Z,19Z)/22:5(7Z,10Z,13Z,16Z,19Z)); TG(18:4(6Z,9Z,12Z,15Z)/22:5(7Z,10Z,13Z,16Z,19Z)/22:6(4Z,7Z,10Z,13Z,16Z,19Z)); TG(18:4(6Z,9Z,12Z,15Z)/22:5(7Z,10Z,13Z,16Z,19Z)/O-18:0); TG(18:4(6Z,9Z,12Z,15Z)/22:6(4Z,7Z,10Z,13Z,16Z,19Z)/18:4(6Z,9Z,12Z,15Z)); TG(18:4(6Z,9Z,12Z,15Z)/22:6(4Z,7Z,10Z,13Z,16Z,19Z)/20:4(8Z,11Z,14Z,17Z)); TG(18:4(6Z,9Z,12Z,15Z)/22:6(4Z,7Z,10Z,13Z,16Z,19Z)/20:5(5Z,8Z,11Z,14Z,17Z)); TG(18:4(6Z,9Z,12Z,15Z)/22:6(4Z,7Z,10Z,13Z,16Z,19Z)/22:5(7Z,10Z,13Z,16Z,19Z)); TG(18:4(6Z,9Z,12Z,15Z)/22:6(4Z,7Z,10Z,13Z,16Z,19Z)/22:6(4Z,7Z,10Z,13Z,16Z,19Z)); TG(18:4(6Z,9Z,12Z,15Z)/22:6(4Z,7Z,10Z,13Z,16Z,19Z)/O-18:0); TG(18:4(6Z,9Z,12Z,15Z)/O-18:0/18:4(6Z,9Z,12Z,15Z)); TG(18:4(6Z,9Z,12Z,15Z)/O-18:0/20:4(8Z,11Z,14Z,17Z)); TG(18:4(6Z,9Z,12Z,15Z)/O-18:0/20:5(5Z,8Z,11Z,14Z,17Z)); TG(18:4(6Z,9Z,12Z,15Z)/O-18:0/22:5(7Z,10Z,13Z,16Z,19Z)); TG(18:4(6Z,9Z,12Z,15Z)/O-18:0/22:6(4Z,7Z,10Z,13Z,16Z,19Z)); TG(20:4(8Z,11Z,14Z,17Z)/14:0/20:4(8Z,11Z,14Z,17Z)); TG(20:4(8Z,11Z,14Z,17Z)/14:0/20:5(5Z,8Z,11Z,14Z,17Z)); TG(20:4(8Z,11Z,14Z,17Z)/14:0/22:5(7Z,10Z,13Z,16Z,19Z)); TG(20:4(8Z,11Z,14Z,17Z)/14:0/22:6(4Z,7Z,10Z,13Z,16Z,19Z)); TG(20:4(8Z,11Z,14Z,17Z)/14:0/O-18:0); TG(20:4(8Z,11Z,14Z,17Z)/15:0/20:4(8Z,11Z,14Z,17Z)); TG(20:4(8Z,11Z,14Z,17Z)/15:0/20:5(5Z,8Z,11Z,14Z,17Z)); TG(20:4(8Z,11Z,14Z,17Z)/15:0/22:5(7Z,10Z,13Z,16Z,19Z)); TG(20:4(8Z,11Z,14Z,17Z)/15:0/22:6(4Z,7Z,10Z,13Z,16Z,19Z)); TG(20:4(8Z,11Z,14Z,17Z)/15:0/O-18:0); TG(20:4(8Z,11Z,14Z,17Z)/16:0/20:4(8Z,11Z,14Z,17Z)); TG(20:4(8Z,11Z,14Z,17Z)/16:0/20:5(5Z,8Z,11Z,14Z,17Z)); TG(20:4(8Z,11Z,14Z,17Z)/16:0/22:5(7Z,10Z,13Z,16Z,19Z)); TG(20:4(8Z,11Z,14Z,17Z)/16:0/22:6(4Z,7Z,10Z,13Z,16Z,19Z)); TG(20:4(8Z,11Z,14Z,17Z)/16:0/O-18:0); TG(20:4(8Z,11Z,14Z,17Z)/18:0/20:4(8Z,11Z,14Z,17Z)); TG(20:4(8Z,11Z,14Z,17Z)/18:0/20:5(5Z,8Z,11Z,14Z,17Z)); TG(20:4(8Z,11Z,14Z,17Z)/18:0/22:5(7Z,10Z,13Z,16Z,19Z)); TG(20:4(8Z,11Z,14Z,17Z)/18:0/22:6(4Z,7Z,10Z,13Z,16Z,19Z)); TG(20:4(8Z,11Z,14Z,17Z)/18:0/O-18:0); TG(20:4(8Z,11Z,14Z,17Z)/20:0/20:4(8Z,11Z,14Z,17Z)); TG(20:4(8Z,11Z,14Z,17Z)/20:0/20:5(5Z,8Z,11Z,14Z,17Z)); TG(20:4(8Z,11Z,14Z,17Z)/20:0/22:5(7Z,10Z,13Z,16Z,19Z)); TG(20:4(8Z,11Z,14Z,17Z)/20:0/22:6(4Z,7Z,10Z,13Z,16Z,19Z)); TG(20:4(8Z,11Z,14Z,17Z)/20:0/O-18:0); TG(20:4(8Z,11Z,14Z,17Z)/22:0/20:4(8Z,11Z,14Z,17Z)); TG(20:4(8Z,11Z,14Z,17Z)/22:0/20:5(5Z,8Z,11Z,14Z,17Z)); TG(20:4(8Z,11Z,14Z,17Z)/22:0/22:5(7Z,10Z,13Z,16Z,19Z)); TG(20:4(8Z,11Z,14Z,17Z)/22:0/22:6(4Z,7Z,10Z,13Z,16Z,19Z)); TG(20:4(8Z,11Z,14Z,17Z)/22:0/O-18:0); TG(20:4(8Z,11Z,14Z,17Z)/24:0/20:4(8Z,11Z,14Z,17Z)); TG(20:4(8Z,11Z,14Z,17Z)/24:0/20:5(5Z,8Z,11Z,14Z,17Z)); TG(20:4(8Z,11Z,14Z,17Z)/24:0/22:5(7Z,10Z,13Z,16Z,19Z)); TG(20:4(8Z,11Z,14Z,17Z)/24:0/22:6(4Z,7Z,10Z,13Z,16Z,19Z)); TG(20:4(8Z,11Z,14Z,17Z)/24:0/O-18:0); TG(20:4(8Z,11Z,14Z,17Z)/14:1(9Z)/20:4(8Z,11Z,14Z,17Z)); TG(20:4(8Z,11Z,14Z,17Z)/14:1(9Z)/20:5(5Z,8Z,11Z,14Z,17Z)); TG(20:4(8Z,11Z,14Z,17Z)/14:1(9Z)/22:5(7Z,10Z,13Z,16Z,19Z)); TG(20:4(8Z,11Z,14Z,17Z)/14:1(9Z)/22:6(4Z,7Z,10Z,13Z,16Z,19Z)); TG(20:4(8Z,11Z,14Z,17Z)/14:1(9Z)/O-18:0)